One subsystem of ecoli_k12 (kshitijtandon/fisabio-gapseq-workshop), a genome-scale metabolic model of an organism or community that the file does not name: 13 reactions and 9 genes.

1. 4-Carboxymethylenebut-2-en-4-olide lactonohydrolase, EC 3.1.1.45
   H2O + 4-Carboxymethylenebut-2-en-4-olide => H+ + Maleylacetate  (cytosol)
   Genes: YP_026268.1

2. 3-oxoadipate:NAD+ oxidoreductase, EC 1.3.1.32
   H+ + NADH + Maleylacetate => NAD + 3-Oxoadipate  (cytosol)
   Genes: NP_414846.1 or NP_415816.1 or NP_415903.4 or NP_415933.1 or NP_415961.1 or NP_416042.2 or NP_417147.1 or NP_418045.4

3. 3-oxoadipate:NADP+ oxidoreductase, EC 1.3.1.32
   H+ + NADPH + Maleylacetate => NADP + 3-Oxoadipate  (cytosol)
   Genes: NP_414846.1 or NP_415816.1 or NP_415903.4 or NP_415933.1 or NP_415961.1 or NP_416042.2 or NP_417147.1 or NP_418045.4

4. 5-fluoromuconolactone lactonohydrolase, EC 3.1.1.45
   H2O + 5-Fluoromuconolactone <=> 2 H+ + Maleylacetate + F-  (cytosol)
   Genes: YP_026268.1

5. 4-fluoromuconolactone lactonohydrolase, EC 3.1.1.45
   H2O + 4-Fluoromuconolactone <=> 2 H+ + Maleylacetate + F-  (cytosol)
   Genes: YP_026268.1

6. Protoanemonin lactonohydrolase, EC 3.1.1.45
   H2O + Protoanemonin => H+ + cis-Acetylacrylate  (cytosol)
   Genes: YP_026268.1

7. rxn03801, EC 3.1.1.45
   H2O + cis-2-Chlorodienelactone => H+ + 2-Chloromaleylacetate  (cytosol)
   Genes: YP_026268.1

8. 4-carboxymethylenebut-2-en-4-olide lactonohydrolase, EC 3.1.1.45
   H2O + 2,5-Dichloro-carboxymethylenebut-2-en-4-olide => H+ + 2,5-Dichloro-4-oxohex-2-enedioate  (cytosol)
   Genes: YP_026268.1

9. 4-carboxymethylenebut-2-en-4-olide lactonohydrolase, EC 3.1.1.45
   H2O + trans-4-Carboxymethylenebut-2-en-4-olide => H+ + Maleylacetate  (cytosol)
   Genes: YP_026268.1

10. 2,3,5-trichlorodienelactone lactonohydrolase, EC 3.1.1.45
   H2O + 2,3,5-Trichlorodienelactone => H+ + 2,3,5-Trichloromaleylacetate  (cytosol)
   Genes: YP_026268.1

11. dienelactone hydrolase, EC 3.1.1.45
   H2O + 3-Chloro-2-methyldienelactone => H+ + 3-Chloro-2-methylmaleylacetate  (cytosol)
   Genes: YP_026268.1

12. dienelactone hydrolase, EC 3.1.1.45
   H2O + 2-Chloro-5-methyl-cis-dienelactone => H+ + 2-Chloro-5-methylmaleylacetate  (cytosol)
   Genes: YP_026268.1

13. maleylacetate reductase, EC 1.3.1.32
   H+ + NADH + 5-Methylmaleylacetate => NAD + 2-Methyl-3-oxoadipate  (cytosol)
   Genes: NP_414846.1 or NP_415816.1 or NP_415903.4 or NP_415933.1 or NP_415961.1 or NP_416042.2 or NP_417147.1 or NP_418045.4

Subsystem: 4,5-dichlorocatechol degradation